Cardiolipin Biosynthesis CL(18:0/18:2(9Z,12Z)/22:5(7Z,10Z,13Z,16Z,19Z)/20:3(11Z,14Z,17Z)) (SMP0650686)

Organism: Rattus norvegicus
Category: Metabolite Pathway / Metabolic

Summary:
Cardiolipin (CL) is an important component of the inner mitochondrial membrane where it constitutes about 20% of the total lipid composition. It is essential for the optimal function of numerous enzymes that are involved in mitochondrial energy metabolism (Wikipedia). Cardiolipin biosynthesis occurs mainly in the mitochondria, but there also exists an alternative synthesis route for CDP-diacylglycerol that takes place in the endoplasmic reticulum. This second route may supplement this pathway. All membrane-localized enzymes are coloured dark green in the image. First, dihydroxyacetone phosphate (or glycerone phosphate) from glycolysis is used by the cytosolic enzyme glycerol-3-phosphate dehydrogenase [NAD(+)] to synthesize sn-glycerol 3-phosphate. Second, the mitochondrial outer membrane enzyme glycerol-3-phosphate acyltransferase esterifies an acyl-group to the sn-1 position of sn-glycerol 3-phosphate to form 1-acyl-sn-glycerol 3-phosphate (lysophosphatidic acid or LPA). Third, the enzyme 1-acyl-sn-glycerol-3-phosphate acyltransferase converts LPA into phosphatidic acid (PA or 1,2-diacyl-sn-glycerol 3-phosphate) by esterifying an acyl-group to the sn-2 position of the glycerol backbone. PA is then transferred to the inner mitochondrial membrane to continue cardiolipin synthesis. Fourth, magnesium-dependent phosphatidate cytidylyltransferase catalyzes the conversion of PA into CDP-diacylglycerol. Fifth, CDP-diacylglycerol--glycerol-3-phosphate 3-phosphatidyltransferase synthesizes phosphatidylglycerophosphate (PGP). Sixth, phosphatidylglycerophosphatase and protein-tyrosine phosphatase dephosphorylates PGP to form phosphatidylglycerol (PG). Last, cardiolipin synthase catalyzes the synthesis of cardiolipin by transferring a phosphatidyl group from a second CDP-diacylglycerol to PG. It requires a divalent metal cation cofactor.

References:
PMID 15057822, PMID 22673903, PMID 15489334, PMID 15632090